Cardiolipin Biosynthesis CL(14:1(9Z)/18:0/20:1(11Z)/22:0) (SMP0097432, PW098455)

Organism: Drosophila melanogaster
Category: Metabolic

Summary:
Cardiolipin (CL) is an important component of the inner mitochondrial membrane where it constitutes about 20% of the total lipid composition. It is essential for the optimal function of numerous enzymes that are involved in mitochondrial energy metabolism (Wikipedia). Cardiolipin biosynthesis occurs mainly in the mitochondria, but there also exists an alternative synthesis route for CDP-diacylglycerol that takes place in the endoplasmic reticulum. This second route may supplement this pathway. All membrane-localized enzymes are coloured dark green in the image. First, dihydroxyacetone phosphate (or glycerone phosphate) from glycolysis is used by the cytosolic enzyme glycerol-3-phosphate dehydrogenase [NAD(+)] to synthesize sn-glycerol 3-phosphate. Second, the mitochondrial outer membrane enzyme glycerol-3-phosphate acyltransferase esterifies an acyl-group to the sn-1 position of sn-glycerol 3-phosphate to form 1-acyl-sn-glycerol 3-phosphate (lysophosphatidic acid or LPA). Third, the enzyme 1-acyl-sn-glycerol-3-phosphate acyltransferase converts LPA into phosphatidic acid (PA or 1,2-diacyl-sn-glycerol 3-phosphate) by esterifying an acyl-group to the sn-2 position of the glycerol backbone. PA is then transferred to the inner mitochondrial membrane to continue cardiolipin synthesis. Fourth, magnesium-dependent phosphatidate cytidylyltransferase catalyzes the conversion of PA into CDP-diacylglycerol. Fifth, CDP-diacylglycerol--glycerol-3-phosphate 3-phosphatidyltransferase synthesizes phosphatidylglycerophosphate (PGP). Sixth, phosphatidylglycerophosphatase and protein-tyrosine phosphatase dephosphorylates PGP to form phosphatidylglycerol (PG). Last, cardiolipin synthase catalyzes the synthesis of cardiolipin by transferring a phosphatidyl group from a second CDP-diacylglycerol to PG. It requires a divalent metal cation cofactor.

Proteins:
Phosphatidate cytidylyltransferase (CdsA-RA, B6IDT4); BcDNA.GH07066 (mino, Q9Y137); 1-acyl-sn-glycerol-3-phosphate acyltransferase (Agpat1, Q9VYJ4); Glycerol-3-phosphate dehydrogenase [NAD(+)], cytoplasmic (Gpdh, Q9VML0); CDP-diacylglycerol--glycerol-3-phosphate 3-phosphatidyltransferase (PL D, Q9VE36); Phosphatidylglycerophosphatase and protein-tyrosine phosphatase 1 (PTPMT1, Q9VCI6); Probable cardiolipin synthase (CMP-forming) (CLS, Q9VBN4)

Metabolites:
CDP-DG(14:1(9Z)/18:0); CDP-DG(20:1(11Z)/22:0); CL(14:1(9Z)/18:0/20:1(11Z)/22:0); Coenzyme A; Cytidine monophosphate; Cytidine triphosphate; Dihydroxyacetone phosphate; Glycerol 3-phosphate; Hydrogen Ion; LPA(14:1(9Z)/0:0); Myristoleoyl-CoA; NAD; NADH; PA(14:1(9Z)/18:0); PG(14:1(9Z)/18:0); PGP(14:1(9Z)/18:0); Phosphate; Pyrophosphate; Stearoyl-CoA; Water

Reactions:
1. NADH + Dihydroxyacetone phosphate + Hydrogen Ion => NAD + Glycerol 3-phosphate; enzyme: Glycerol-3-phosphate dehydrogenase [NAD(+)], cytoplasmic (Gpdh)
2. Myristoleoyl-CoA + Glycerol 3-phosphate => Coenzyme A + LPA(14:1(9Z)/0:0); enzyme: BcDNA.GH07066 (mino)
3. Stearoyl-CoA + LPA(14:1(9Z)/0:0) => Coenzyme A + PA(14:1(9Z)/18:0); enzyme: 1-acyl-sn-glycerol-3-phosphate acyltransferase (Agpat1)
4. Transport: PA(14:1(9Z)/18:0) [Mitochondrial Outer Membrane] => PA(14:1(9Z)/18:0) [Mitochondrial Inner Membrane]
5. Cytidine triphosphate + PA(14:1(9Z)/18:0) => CDP-DG(14:1(9Z)/18:0) + Pyrophosphate; enzyme: Phosphatidate cytidylyltransferase (CdsA-RA); EC 2.7.7.41
6. CDP-DG(14:1(9Z)/18:0) + Glycerol 3-phosphate => Cytidine monophosphate + PGP(14:1(9Z)/18:0); enzyme: CDP-diacylglycerol--glycerol-3-phosphate 3-phosphatidyltransferase (PL D); EC 2.7.8.5
7. PGP(14:1(9Z)/18:0) + Water => PG(14:1(9Z)/18:0) + Phosphate; enzyme: Phosphatidylglycerophosphatase and protein-tyrosine phosphatase 1 (PTPMT1)
8. PG(14:1(9Z)/18:0) + CDP-DG(20:1(11Z)/22:0) => Cytidine monophosphate + CL(14:1(9Z)/18:0/20:1(11Z)/22:0); enzyme: Probable cardiolipin synthase (CMP-forming) (CLS)

Linked pathways:
Glycolysis via Dihydroxyacetone phosphate